EMBL GEMs Clostridium aerotolerans DSM 5434: Nucleotide Metabolism
Organism: Clostridium aerotolerans DSM 5434
3 reactions and 3 genes.
The model file names no subsystems; reactions are grouped by the subsystem or pathway that their identifiers have in BiGG, VMH, KEGG or MetaCyc, so a group may be only a fragment of its pathway.

reaction | equation | compartment | EC | gene rule | PMID
ADK2: Adenylate kinase (Inorganic triphosphate) | AMP + Inorganic triphosphate ⇌ ADP + Diphosphate | cytosol | 2.7.4.3 | WP_024834890.1 | -
CTPS1: CTP synthase  NH3 | ATP + Ammonium + UTP → ADP + CTP + 2 H+ + Phosphate | cytosol | 6.3.4.2 | WP_026893283.1 | -
MCSNAH: 5-Methylcytosine aminohydrolase | H+ + H2O + 5-Methylcytosine ⇌ Ammonium + Thymine | cytosol | 3.5.4.1 | WP_026892662.1 | -